SRR9220747.asm1 (Gibbons-Lab/2021_microbiome_course_data): Lysine metabolism
Organism: an organism or community that the file does not name
5 reactions and 3 genes.
The model file names no subsystems; reactions are grouped by the subsystem or pathway that their identifiers have in BiGG, VMH, KEGG or MetaCyc, so a group may be only a fragment of its pathway.

- L 2 Aminoadipate 6 semialdehyde + H2O + NAD+ -> L 2 Aminoadipate + 2 H+ + NADH in the cytosol. L-aminoadipate-semialdehyde dehydrogenase (NADH) (EC 1.2.1.31), no gene assigned.
- 2 Oxoadipate + L-Glutamate <-> L 2 Aminoadipate + 2-Oxoglutarate in the cytosol. 2 aminoadipate transaminase (EC 2.6.1.39), encoded by k141_10_9 or k141_33_416.
- ATP + CoA + Glutarate -> ADP + Glutaryl-CoA mitochondria + Phosphate in the cytosol. Glutaryl-CoA synthetase (EC 6.2.1.6), encoded by k141_33_448.
- S-Glutaryldihydrolipoamide + CoA <-> Dihydrolipoamide + Glutaryl-CoA mitochondria in the cytosol. Glutaryl CoAdihydrolipoamide S succinyltransferase (EC 2.3.1.61), no gene assigned.
- 2 Oxoadipate + H+ + Lipoamide -> S-Glutaryldihydrolipoamide + CO2 in the cytosol. 2 Oxoadipatelipoamde 2 oxidoreductase decarboxylating and acceptor succinylating (EC 1.2.4.2), no gene assigned.